1781.90 (emmamglass/ProbioticsAndWomensHealth): Ascorbate and aldarate metabolism
Organism: Mycobacterium marinum
7 reactions and 15 genes.
The model file names no subsystems; reactions are grouped by the subsystem or pathway that their identifiers have in BiGG, VMH, KEGG or MetaCyc, so a group may be only a fragment of its pathway.
Gene identifiers with a prefix, such as mli:MULP_04137, appear to be sequence matches in KEGG and can belong to other species.

- Glucurone + 2 H2O + NAD ⇌ D-Glucarate + NADH + 3 H+ in the cytosol. D-Glucuronolactone:NAD+ oxidoreductase (EC 1.2.1.3), encoded by mli:MULP_04137 or mmi:MMAR_2875 or mmi:MMAR_0472 or mmi:MMAR_4246 or mmi:MMAR_0359 or mmi:MMAR_4928 or mli:MULP_01400 or mmi:MMAR_4322 or mmi:MMAR_4714.
- L-Gulonolactone + H2O ⇌ Gulonate + H+ in the cytosol. L-Gulono-1,4-lactone lactonohydrolase (EC 3.1.1.17, 3.1.1.25), encoded by cja:CJA_0344 or psl:Psta_4204.
- D-Mucic acid → 5-Dehydro-4-deoxy-D-glucarate + H2O in the cytosol. D-galactarate hydro-lyase (EC 4.2.1.42), encoded by prv:G7070_00710.
- L-Ascorbate 6-phosphate + H2O ⇌ 3-keto-L-gulonate-6-phosphate in the cytosol. L-ascorbate 6-phosphate lactonase (EC 3.1.1.-), encoded by chit:FW415_18370.
- O2 + L-Gulonolactone → L-xylo-Hexulonolactone + H2O2 in the cytosol. L-Gulono-1,4-Lactone:Oxygen 2-Oxidoreductase (EC 1.1.3.8), encoded by riv:Riv7116_6302.
- L-Ascorbate + H+ ⇌ L-xylo-Hexulonolactone in the cytosol. rxn00449 (EC 1.1.3.8), encoded by riv:Riv7116_6302.
- O2 + 2 L-Ascorbate + 2 H+ → 2 Dehydroascorbate + 2 H2O in the cytosol. AA oxidase (EC 1.10.3.3), encoded by mmai:sS8_0210.

Genes: mli:MULP_04137, mmi:MMAR_2875, mmi:MMAR_0472, mmi:MMAR_4246, mmi:MMAR_0359, mmi:MMAR_4928, mli:MULP_01400, mmi:MMAR_4322, mmi:MMAR_4714, cja:CJA_0344, psl:Psta_4204, prv:G7070_00710, chit:FW415_18370, riv:Riv7116_6302, mmai:sS8_0210